Nucleotide metabolism - Escherichia coli O7:K1 CE10
KEGG pathway eoc01232
Organism: Escherichia coli O7:K1 CE10 (Prokaryotes > Bacteria > Enterobacteria > Escherichia)
Genes are placed on KEGG's reference pathway by orthology. The organism may not use every step.
Class: Pathway map

[Deoxyribonucleotide biosynthesis, ADP/GDP/CDP/UDP => dATP/dGTP/dCTP/dUTP (module M00053, complete in this genome)]
1. ADP => dADP. dADP + Thioredoxin disulfide + H2O <=> Thioredoxin + ADP (R02017, EC 1.17.4.1). Catalysed by ribonucleoside-diphosphate reductase alpha chain: nrdA (CE10_2611), nrdE (CE10_3096); ribonucleoside-diphosphate reductase beta chain: nrdB (CE10_2612), nrdF (CE10_3097).
2. dADP <=> dATP. ATP + dADP <=> ADP + dATP (R01137, EC 2.7.4.6). Catalysed by nucleoside-diphosphate kinase: ndk (CE10_2948).
3. New starting compound: GDP => dGDP. dGDP + Thioredoxin disulfide + H2O <=> GDP + Thioredoxin (R02019, EC 1.17.4.1). Catalysed by ribonucleoside-diphosphate reductase alpha chain: nrdA, nrdE; ribonucleoside-diphosphate reductase beta chain: nrdB, nrdF.
4. dGDP <=> dGTP. ATP + dGDP <=> ADP + dGTP (R01857, EC 2.7.4.6). Catalysed by nucleoside-diphosphate kinase: ndk.
5. New starting compound: CDP => dCDP. dCDP + Thioredoxin disulfide + H2O <=> Thioredoxin + CDP (R02024, EC 1.17.4.1). Catalysed by ribonucleoside-diphosphate reductase alpha chain: nrdA, nrdE; ribonucleoside-diphosphate reductase beta chain: nrdB, nrdF.
6. dCDP <=> dCTP. ATP + dCDP <=> ADP + dCTP (R02326, EC 2.7.4.6). Catalysed by nucleoside-diphosphate kinase: ndk.
7. New starting compound: UDP <=> dUDP. dUDP + Thioredoxin disulfide + H2O <=> Thioredoxin + UDP (R02018, EC 1.17.4.1). Catalysed by ribonucleoside-diphosphate reductase alpha chain: nrdA, nrdE; ribonucleoside-diphosphate reductase beta chain: nrdB, nrdF.
8. dUDP <=> dUTP. ATP + dUDP <=> ADP + dUTP (R02331, EC 2.7.4.6). Catalysed by nucleoside-diphosphate kinase: ndk.

[Pyrimidine deoxyribonucleotide biosynthesis, UDP => dTTP (module M00938, complete in this genome)]
1. UDP <=> dUDP. Reaction R02018 (nrdA, nrdE, nrdB, nrdF), as in step 7 of module M00053.
2. dUDP <=> dUTP. Reaction R02331 (ndk), as in step 8 of module M00053.
3. dUTP => dUMP. dUTP + H2O <=> dUMP + Diphosphate (R02100, EC 3.6.1.23). Catalysed by dUTP diphosphatase: dut (CE10_4197).
4. dUMP => dTMP. dUMP + 5,10-Methylenetetrahydrofolate <=> Dihydrofolate + dTMP (R02101, EC 2.1.1.45). Catalysed by thymidylate synthase: thyA (CE10_3254).
5. dTMP => dTDP. ATP + dTMP <=> ADP + dTDP (R02094, EC 2.7.4.9). Catalysed by dTMP kinase: tmk (CE10_1178).
6. dTDP <=> dTTP. ATP + dTDP <=> ADP + dTTP (R02093, EC 2.7.4.6). Catalysed by nucleoside-diphosphate kinase: ndk.

[Guanine ribonucleotide biosynthesis, IMP => GDP,GTP (module M00050, complete in this genome)]
1. IMP => Xanthosine 5'-phosphate. IMP + NAD+ + H2O <=> Xanthosine 5'-phosphate + NADH + H+ (R01130, EC 1.1.1.205). Catalysed by IMP dehydrogenase: guaB (CE10_2935).
2. Xanthosine 5'-phosphate => GMP. ATP + Xanthosine 5'-phosphate + Ammonia <=> AMP + Diphosphate + GMP (R01230, EC 6.3.5.2). Catalysed by GMP synthase (glutamine-hydrolysing): guaA (CE10_2934). Alternatively: ATP + Xanthosine 5'-phosphate + L-Glutamine + H2O <=> AMP + Diphosphate + GMP + L-Glutamate (R01231, EC 6.3.5.2). Catalysed by GMP synthase (glutamine-hydrolysing): guaA.
3. GMP <=> GDP. ATP + GMP <=> ADP + GDP (R00332, EC 2.7.4.8). Catalysed by guanylate kinase: gmk (CE10_4207).
4. GDP <=> GTP. ATP + GDP <=> ADP + GTP (R00330, EC 2.7.4.6). Catalysed by nucleoside-diphosphate kinase: ndk.

[Pyrimidine ribonucleotide biosynthesis, UMP => UDP/UTP,CDP/CTP (module M00052, complete in this genome)]
1. UMP <=> UDP. ATP + UMP <=> ADP + UDP (R00158, EC 2.7.4.22). Catalysed by uridylate kinase: pyrH (CE10_0173).
2. UDP <=> UTP. ATP + UDP <=> ADP + UTP (R00156, EC 2.7.4.6). Catalysed by nucleoside-diphosphate kinase: ndk.
3. UTP => CTP. ATP + UTP + Ammonia <=> ADP + Orthophosphate + CTP (R00571, EC 6.3.4.2). Catalysed by CTP synthase: pyrG (CE10_3204). Alternatively: ATP + UTP + L-Glutamine + H2O <=> ADP + Orthophosphate + CTP + L-Glutamate (R00573, EC 6.3.4.2). Catalysed by CTP synthase: pyrG.
4. CTP <=> CDP. ATP + CDP <=> ADP + CTP (R00570, EC 2.7.4.6). Catalysed by nucleoside-diphosphate kinase: ndk.

[Adenine ribonucleotide degradation, AMP => Urate (module M00958, complete in this genome)]
1. AMP => IMP. Reaction R00181. No gene is listed for this step.
2. IMP => Inosine. IMP + H2O <=> Inosine + Orthophosphate (R01126, EC 3.1.3.5, 3.1.3.-). Catalysed by 5'-nucleotidase: nagD (CE10_0663); 5'/3'-nucleotidase: surE (CE10_3169); 5'-nucleotidase / UDP-sugar diphosphatase: ushA (CE10_0452); GMP/IMP 5'-nucleotidase: yrfG (CE10_3916).
3. From the substrate of step 1: AMP => Adenosine. AMP + H2O <=> Adenosine + Orthophosphate (R00183, EC 3.1.3.5). Catalysed by 5'-nucleotidase: nagD; 5'/3'-nucleotidase: surE; 5'-nucleotidase / UDP-sugar diphosphatase: ushA.
4. Adenosine => Inosine. Adenosine + H2O <=> Inosine + Ammonia (R01560, EC 3.5.4.4). Catalysed by adenosine deaminase: add (CE10_1896); purine-nucleoside/S-methyl-5'-thioadenosine phosphorylase / adenosine deaminase: yfiH (CE10_3028).
5. Inosine <=> Hypoxanthine. Inosine + Orthophosphate <=> Hypoxanthine + alpha-D-Ribose 1-phosphate (R01863, EC 2.4.2.1). Catalysed by purine-nucleoside phosphorylase: xapA (CE10_2788); purine-nucleoside phosphorylase: deoD (CE10_5189); purine-nucleoside/S-methyl-5'-thioadenosine phosphorylase / adenosine deaminase: yfiH; purine/pyrimidine-nucleoside phosphorylase: yaiE (CE10_0354).
6. Hypoxanthine => Xanthine. Hypoxanthine + NAD+ + H2O <=> Xanthine + NADH + H+ (R01768, EC 1.17.1.4). Catalysed by xanthine dehydrogenase molybdenum-binding subunit: xdhA (CE10_3305); xanthine dehydrogenase FAD-binding subunit: xdhB (CE10_3306); xanthine dehydrogenase iron-sulfur-binding subunit: xdhC (CE10_3307).
7. Xanthine => Urate. Xanthine + NAD+ + H2O <=> Urate + NADH + H+ (R02103, EC 1.17.1.4). Catalysed by xanthine dehydrogenase molybdenum-binding subunit: xdhA; xanthine dehydrogenase FAD-binding subunit: xdhB; xanthine dehydrogenase iron-sulfur-binding subunit: xdhC.

[Adenine ribonucleotide biosynthesis, IMP => ADP,ATP (module M00049, complete in this genome)]
1. IMP => N6-(1,2-Dicarboxyethyl)-AMP. GTP + IMP + L-Aspartate <=> GDP + Orthophosphate + N6-(1,2-Dicarboxyethyl)-AMP (R01135, EC 6.3.4.4). Catalysed by adenylosuccinate synthase: purA (CE10_4916).
2. N6-(1,2-Dicarboxyethyl)-AMP => AMP. N6-(1,2-Dicarboxyethyl)-AMP <=> Fumarate + AMP (R01083, EC 4.3.2.2). Catalysed by adenylosuccinate lyase: purB (CE10_1233).
3. AMP <=> ADP. ATP + AMP <=> 2 ADP (R00127, EC 2.7.4.3). Catalysed by adenylate kinase: adk (CE10_0446).
4. ADP <=> ATP. ATP + NDP <=> ADP + Nucleoside triphosphate (R00331, EC 2.7.4.6). Catalysed by nucleoside-diphosphate kinase: ndk.

[Guanine ribonucleotide degradation, GMP => Urate (module M00959, complete in this genome)]
1. GMP => Guanosine. GMP + H2O <=> Guanosine + Orthophosphate (R01227, EC 3.1.3.5, 3.1.3.-). Catalysed by 5'-nucleotidase: nagD; 5'/3'-nucleotidase: surE; 5'-nucleotidase / UDP-sugar diphosphatase: ushA; GMP/IMP 5'-nucleotidase: yrfG.
2. Guanosine <=> Guanine. Guanosine + Orthophosphate <=> Guanine + alpha-D-Ribose 1-phosphate (R02147, EC 2.4.2.1). Catalysed by purine-nucleoside phosphorylase: xapA; purine-nucleoside phosphorylase: deoD; purine-nucleoside/S-methyl-5'-thioadenosine phosphorylase / adenosine deaminase: yfiH; purine/pyrimidine-nucleoside phosphorylase: yaiE.
3. Guanine => Xanthine. Guanine + H2O <=> Xanthine + Ammonia (R01676, EC 3.5.4.3). Catalysed by guanine deaminase: guaD (CE10_3322).
4. Xanthine => Urate. Reaction R02103 (xdhA, xdhB, xdhC), as in step 7 of module M00958.

[Further reactions]
* AMP => Adenine. AMP + H2O <=> Adenine + D-Ribose 5-phosphate (R00182, EC 3.2.2.4). Catalysed by AMP nucleosidase: amn (CE10_2273); pyrimidine/purine-5'-nucleotide nucleosidase: ygdH (CE10_3221).
* Adenine <=> AMP. AMP + Diphosphate <=> Adenine + 5-Phospho-alpha-D-ribose 1-diphosphate (R00190, EC 2.4.2.7). Catalysed by adenine phosphoribosyltransferase: apt (CE10_0441).
* Adenine => Hypoxanthine. Adenine + H2O <=> Hypoxanthine + Ammonia (R01244, EC 3.5.4.2). Catalysed by adenine deaminase: ade (CE10_4306).
* Hypoxanthine => IMP. IMP + Diphosphate <=> Hypoxanthine + 5-Phospho-alpha-D-ribose 1-diphosphate (R01132, EC 2.4.2.8). Catalysed by hypoxanthine phosphoribosyltransferase: hpt (CE10_0125).
* GMP => IMP. IMP + Ammonia + NADP+ <=> GMP + NADPH + H+ (R01134, EC 1.7.1.7). Catalysed by GMP reductase: guaC (CE10_0105).
* dGTP => Deoxyguanosine. dGTP + H2O <=> Deoxyguanosine + Triphosphate (R01856, EC 3.1.5.1). Catalysed by dGTPase: dgt (CE10_0164).
* dGMP => Deoxyguanosine. dGMP + H2O <=> Deoxyguanosine + Orthophosphate (R01968, EC 3.1.3.5, 3.1.3.89). Catalysed by 5'-nucleotidase: nagD; 5'/3'-nucleotidase: surE; 5'-nucleotidase: yfdR (CE10_5126); 5'-deoxynucleotidase: yfbR (CE10_2673); 5'-nucleotidase / UDP-sugar diphosphatase: ushA.
* Deoxyguanosine <=> Guanine. Deoxyguanosine + Orthophosphate <=> Guanine + 2-Deoxy-D-ribose 1-phosphate (R01969, EC 2.4.2.1). Catalysed by purine-nucleoside phosphorylase: xapA; purine-nucleoside phosphorylase: deoD.
* Guanine => GMP. GMP + Diphosphate <=> Guanine + 5-Phospho-alpha-D-ribose 1-diphosphate (R01229, EC 2.4.2.22, 2.4.2.8). Catalysed by hypoxanthine phosphoribosyltransferase: hpt; xanthine phosphoribosyltransferase: gpt (CE10_0239).
* dGMP <=> dGDP. ATP + dGMP <=> ADP + dGDP (R02090, EC 2.7.4.8). Catalysed by guanylate kinase: gmk.
* CMP => Cytosine. CMP + H2O <=> Cytosine + D-Ribose 5-phosphate (R00510, EC 3.2.2.10). Catalysed by pyrimidine/purine-5'-nucleotide nucleosidase: ygdH.
* Cytosine => Uracil. Cytosine + H2O <=> Uracil + Ammonia (R00974, EC 3.5.4.1). Catalysed by cytosine/creatinine deaminase: codA (CE10_0305).
* Uracil => UMP. UMP + Diphosphate <=> Uracil + 5-Phospho-alpha-D-ribose 1-diphosphate (R00966, EC 2.4.2.9). Catalysed by uracil phosphoribosyltransferase: upp (CE10_2873).
* UMP => Uridine. UMP + H2O <=> Uridine + Orthophosphate (R00963, EC 3.1.3.5, 3.1.3.-). Catalysed by 5'-nucleotidase: nagD; 5'/3'-nucleotidase: surE; pyrimidine 5'-nucleotidase: yjjG (CE10_5120); 5'-nucleotidase / UDP-sugar diphosphatase: ushA.
* Uridine => UMP. ATP + Uridine <=> ADP + UMP (R00964, EC 2.7.1.48). Catalysed by uridine kinase: udk (CE10_2385).
* UMP => Uracil. UMP + H2O <=> Uracil + D-Ribose 5-phosphate (R12955, EC 3.2.2.10). Catalysed by pyrimidine/purine-5'-nucleotide nucleosidase: ygdH.
* Uridine => UMP. GTP + Uridine <=> GDP + UMP (R00968, EC 2.7.1.48). Catalysed by uridine kinase: udk.
* Uridine => Uracil. Uridine + H2O <=> Uracil + D-Ribose (R01080, EC 3.2.2.8). Catalysed by pyrimidine-specific ribonucleoside hydrolase: rihA (CE10_0642); ribosylpyrimidine nucleosidase: rihB (CE10_2534); non-specific riboncleoside hydrolase: rihC (CE10_0031).
* Uridine <=> Uracil. Uridine + Orthophosphate <=> Uracil + alpha-D-Ribose 1-phosphate (R01876, EC 2.4.2.2, 2.4.2.3). Catalysed by uridine phosphorylase: udp (CE10_4486); purine/pyrimidine-nucleoside phosphorylase: yaiE.
* CMP => Cytidine. CMP + H2O <=> Cytidine + Orthophosphate (R00511, EC 3.1.3.5, 3.1.3.-). Catalysed by 5'-nucleotidase: nagD; 5'/3'-nucleotidase: surE; pyrimidine 5'-nucleotidase: yjjG; 5'-nucleotidase / UDP-sugar diphosphatase: ushA.
* Cytidine => CMP. ATP + Cytidine <=> ADP + CMP (R00513, EC 2.7.1.48). Catalysed by uridine kinase: udk.
* CMP <=> CDP. ATP + CMP <=> ADP + CDP (R00512, EC 2.7.4.25). Catalysed by CMP/dCMP kinase: cmk (CE10_0938).
* Cytidine => CMP. GTP + Cytidine <=> GDP + CMP (R00517, EC 2.7.1.48). Catalysed by uridine kinase: udk.
* Cytidine => Uridine. Cytidine + H2O <=> Uridine + Ammonia (R01878, EC 3.5.4.5). Catalysed by cytidine deaminase: cdd (CE10_2514).
* Cytidine => Cytosine. Cytidine + H2O <=> Cytosine + D-Ribose (R02137, EC 3.2.2.8). Catalysed by pyrimidine-specific ribonucleoside hydrolase: rihA; ribosylpyrimidine nucleosidase: rihB; non-specific riboncleoside hydrolase: rihC.
* Cytidine <=> Cytosine. Cytidine + Orthophosphate <=> Cytosine + alpha-D-Ribose 1-phosphate (R02296, EC 2.4.2.2). Catalysed by purine/pyrimidine-nucleoside phosphorylase: yaiE.
* dCTP => dCMP. dCTP + H2O <=> dCMP + Diphosphate (R01668, EC 3.6.1.65). Catalysed by (d)CTP diphosphatase: nudG (CE10_2039).
* dUMP => dUDP. ATP + dUMP <=> ADP + dUDP (R02098, EC 2.7.4.9). Catalysed by dTMP kinase: tmk.
* dUMP => Deoxyuridine. dUMP + H2O <=> Deoxyuridine + Orthophosphate (R02102, EC 3.1.3.5, 3.1.3.89, 3.1.3.-). Catalysed by 5'-nucleotidase: nagD; 5'/3'-nucleotidase: surE; 5'-nucleotidase: yfdR; 5'-deoxynucleotidase: yfbR; pyrimidine 5'-nucleotidase: yjjG; 5'-nucleotidase / UDP-sugar diphosphatase: ushA.
* Deoxyuridine => dUMP. ATP + Deoxyuridine <=> ADP + dUMP (R02099, EC 2.7.1.21). Catalysed by thymidine kinase: tdk (CE10_1416).
* dCMP => Deoxycytidine. dCMP + H2O <=> Deoxycytidine + Orthophosphate (R01664, EC 3.1.3.5, 3.1.3.89, 3.1.3.-). Catalysed by 5'-nucleotidase: nagD; 5'/3'-nucleotidase: surE; 5'-nucleotidase: yfdR; 5'-deoxynucleotidase: yfbR; pyrimidine 5'-nucleotidase: yjjG; 5'-nucleotidase / UDP-sugar diphosphatase: ushA.
* dCMP <=> dCDP. ATP + dCMP <=> ADP + dCDP (R01665, EC 2.7.4.25). Catalysed by CMP/dCMP kinase: cmk.
* Deoxycytidine => Deoxyuridine. Deoxycytidine + H2O <=> Deoxyuridine + Ammonia (R02485, EC 3.5.4.5). Catalysed by cytidine deaminase: cdd.
* dCTP => dUTP. dCTP + H2O <=> dUTP + Ammonia (R02325, EC 3.5.4.13). Catalysed by dCTP deaminase: dcd (CE10_2384).
* dTMP => Thymidine. dTMP + H2O <=> Thymidine + Orthophosphate (R01569, EC 3.1.3.5, 3.1.3.89, 3.1.3.-). Catalysed by 5'-nucleotidase: nagD; 5'/3'-nucleotidase: surE; 5'-nucleotidase: yfdR; 5'-deoxynucleotidase: yfbR; pyrimidine 5'-nucleotidase: yjjG; 5'-nucleotidase / UDP-sugar diphosphatase: ushA.
* Thymidine => dTMP. ATP + Thymidine <=> ADP + dTMP (R01567, EC 2.7.1.21). Catalysed by thymidine kinase: tdk.
* dTMP => Thymine. dTMP + H2O <=> Thymine + 2-Deoxy-D-ribose 1-phosphate (R12956, EC 3.2.2.10). Catalysed by pyrimidine/purine-5'-nucleotide nucleosidase: ygdH.
* Thymidine <=> Thymine. Thymidine + Orthophosphate <=> Thymine + 2-Deoxy-D-ribose 1-phosphate (R01570, EC 2.4.2.2, 2.4.2.4). Catalysed by thymidine phosphorylase: deoA (CE10_5187); purine/pyrimidine-nucleoside phosphorylase: yaiE.
* dTTP => dTMP. dTTP + H2O <=> dTMP + Diphosphate (R11323, EC 3.6.1.9, 3.6.1.-). Catalysed by nucleoside triphosphate diphosphatase: mazG (CE10_3205); nucleoside triphosphate pyrophosphatase: yhdE (CE10_3774).
* Inosine <=> IMP. ATP + Inosine <=> ADP + IMP (R01131, EC 2.7.1.73). Catalysed by inosine kinase: gsk (CE10_0449).
* Adenosine <=> Adenine. Adenosine + Orthophosphate <=> Adenine + alpha-D-Ribose 1-phosphate (R01561, EC 2.4.2.1). Catalysed by purine-nucleoside phosphorylase: xapA; purine-nucleoside phosphorylase: deoD; purine-nucleoside/S-methyl-5'-thioadenosine phosphorylase / adenosine deaminase: yfiH; purine/pyrimidine-nucleoside phosphorylase: yaiE.
* Xanthine => Xanthosine 5'-phosphate. Xanthosine 5'-phosphate + Diphosphate <=> Xanthine + 5-Phospho-alpha-D-ribose 1-diphosphate (R02142, EC 2.4.2.22, 2.4.2.8). Catalysed by hypoxanthine phosphoribosyltransferase: hpt; xanthine phosphoribosyltransferase: gpt.
* Xanthosine 5'-phosphate => Xanthosine. Xanthosine 5'-phosphate + H2O <=> Xanthosine + Orthophosphate (R02719, EC 3.1.3.5). Catalysed by 5'-nucleotidase: nagD; 5'/3'-nucleotidase: surE; 5'-nucleotidase / UDP-sugar diphosphatase: ushA.
* Xanthosine <=> Xanthine. Xanthosine + Orthophosphate <=> Xanthine + alpha-D-Ribose 1-phosphate (R02297, EC 2.4.2.1). Catalysed by purine-nucleoside phosphorylase: xapA; purine-nucleoside phosphorylase: deoD; purine/pyrimidine-nucleoside phosphorylase: yaiE.
* ATP => AMP. ATP + H2O <=> AMP + Diphosphate (R00087, EC 3.6.1.9). Catalysed by nucleoside triphosphate diphosphatase: mazG.
* ATP => dATP. ATP + Formate <=> dATP + CO2 + H2O (R11634, EC 1.1.98.6). Catalysed by ribonucleoside-triphosphate reductase (formate): nrdD (CE10_4984).
* GTP => GMP. GTP + H2O <=> GMP + Diphosphate (R00426, EC 3.6.1.9). Catalysed by nucleoside triphosphate diphosphatase: mazG.
* GTP => dGTP. GTP + Formate <=> dGTP + CO2 + H2O (R11633, EC 1.1.98.6). Catalysed by ribonucleoside-triphosphate reductase (formate): nrdD.
* UTP => UMP. UTP + H2O <=> UMP + Diphosphate (R00662, EC 3.6.1.9, 3.6.1.-). Catalysed by nucleoside triphosphate diphosphatase: mazG; nucleoside triphosphate pyrophosphatase: yhdE; UTP pyrophosphatase: ygjP (CE10_3614).
* UTP => dUTP. UTP + Formate <=> dUTP + CO2 + H2O (R11635, EC 1.1.98.6). Catalysed by ribonucleoside-triphosphate reductase (formate): nrdD.
* CTP => CMP. CTP + H2O <=> CMP + Diphosphate (R00515, EC 3.6.1.65, 3.6.1.9, 3.6.1.-). Catalysed by nucleoside triphosphate diphosphatase: mazG; nucleoside triphosphate pyrophosphatase: yhdE; (d)CTP diphosphatase: nudG.
* CTP => dCTP. CTP + Formate <=> dCTP + CO2 + H2O (R11636, EC 1.1.98.6). Catalysed by ribonucleoside-triphosphate reductase (formate): nrdD.
* Guanosine <=> GMP. ATP + Guanosine <=> ADP + GMP (R01228, EC 2.7.1.73). Catalysed by inosine kinase: gsk.
* XTP => Xanthosine 5'-phosphate. XTP + H2O <=> Xanthosine 5'-phosphate + Diphosphate (R02720, EC 3.6.1.66). Catalysed by XTP/dITP diphosphohydrolase: rdgB (CE10_3396).
* dIDP <=> dITP. ATP + dIDP <=> ADP + dITP (R03530, EC 2.7.4.6). Catalysed by nucleoside-diphosphate kinase: ndk.
* dITP => 2'-Deoxyinosine 5'-phosphate. dITP + H2O <=> 2'-Deoxyinosine 5'-phosphate + Diphosphate (R03531, EC 3.6.1.66). Catalysed by XTP/dITP diphosphohydrolase: rdgB.
* 2'-Deoxyinosine 5'-phosphate => Deoxyinosine. 2'-Deoxyinosine 5'-phosphate + H2O <=> Deoxyinosine + Orthophosphate (R12958, EC 3.1.3.5, 3.1.3.89). Catalysed by 5'-nucleotidase: nagD; 5'/3'-nucleotidase: surE; 5'-nucleotidase: yfdR; 5'-deoxynucleotidase: yfbR; 5'-nucleotidase / UDP-sugar diphosphatase: ushA.
* Deoxyinosine <=> Hypoxanthine. Deoxyinosine + Orthophosphate <=> Hypoxanthine + 2-Deoxy-D-ribose 1-phosphate (R02748, EC 2.4.2.1). Catalysed by purine-nucleoside phosphorylase: xapA; purine-nucleoside phosphorylase: deoD.
* XTP => XDP. XTP + H2O <=> XDP + Orthophosphate (R12589, EC 3.6.1.73). Catalysed by inosine/xanthosine triphosphatase: yjjX (CE10_5201).
* ITP => IDP. ITP + H2O <=> IDP + Orthophosphate (R00719, EC 3.6.1.73). Catalysed by inosine/xanthosine triphosphatase: yjjX.
* IDP <=> ITP. ATP + IDP <=> ADP + ITP (R00722, EC 2.7.4.6). Catalysed by nucleoside-diphosphate kinase: ndk.
* dAMP <=> dADP. ATP + dAMP <=> ADP + dADP (R01547, EC 2.7.4.3). Catalysed by adenylate kinase: adk.
* dAMP => Deoxyadenosine. dAMP + H2O <=> Deoxyadenosine + Orthophosphate (R02088, EC 3.1.3.5, 3.1.3.89). Catalysed by 5'-nucleotidase: nagD; 5'/3'-nucleotidase: surE; 5'-nucleotidase: yfdR; 5'-deoxynucleotidase: yfbR; 5'-nucleotidase / UDP-sugar diphosphatase: ushA.
* Deoxyadenosine => Deoxyinosine. Deoxyadenosine + H2O <=> Deoxyinosine + Ammonia (R02556, EC 3.5.4.4). Catalysed by adenosine deaminase: add.
* Deoxyadenosine <=> Adenine. Deoxyadenosine + Orthophosphate <=> Adenine + 2-Deoxy-D-ribose 1-phosphate (R02557, EC 2.4.2.1). Catalysed by purine-nucleoside phosphorylase: xapA; purine-nucleoside phosphorylase: deoD.

[Modules complete in this genome]
* Adenine ribonucleotide biosynthesis, IMP => ADP,ATP (M00049)
* Guanine ribonucleotide biosynthesis, IMP => GDP,GTP (M00050)
* Pyrimidine ribonucleotide biosynthesis, UMP => UDP/UTP,CDP/CTP (M00052)
* Deoxyribonucleotide biosynthesis, ADP/GDP/CDP/UDP => dATP/dGTP/dCTP/dUTP (M00053)
* Pyrimidine deoxyribonucleotide biosynthesis, UDP => dTTP (M00938)
* Guanine ribonucleotide degradation, GMP => Urate (M00959)
* Adenine ribonucleotide degradation, AMP => Urate (M00958)
